One subsystem of Path2Models BMID000000140822, a genome-scale metabolic model of Pantoea ananatis LMG 5342: 10 reactions and 14 genes.
The model assigns no subsystems; reactions are grouped by the KEGG pathway of their KEGG reaction, so a group may be only a fragment of its pathway. Arrows are two-way because the pipeline did not curate directions.

1. 4-aminobutanal:NAD+ 1-oxidoreductase, EC 1.2.1.-, 1.2.1.19, 1.2.1.3
   H2O + 4-ammoniobutanal + NAD(+) <-> 2 H(+) + NADH(2-) + 4-aminobutanoate  (intracellular)
   Genes: PANA5342_2659 or PANA5342_3316

2. 3-Oxopropanoate:NAD+ oxidoreductase (decarboxylating, CoA-acetylating), EC 1.2.1.-, 1.2.1.18, 1.2.1.27
   CoA + 3-oxopropanoate + NAD(+) <-> NADH(2-) + CO(2) + acetyl-CoA(4-)  (intracellular)
   Genes: PANA5342_0301 or MetaCyc_GJWO_312_MONOMER

3. 3-Oxopropanoate:NADP+ oxidoreductase (decarboxylating, CoA-acetylating), EC 1.2.1.-, 1.2.1.18
   CO(2) + acetyl-CoA(4-) + NADPH <-> CoA + 3-oxopropanoate + NADP(+)  (intracellular)
   Genes: PANA5342_0301

4. beta-alanine:2-oxoglutarate aminotransferase, EC 2.6.1.19, 2.6.1.55
   3-oxopropanoate + L-glutamate <-> beta-alanine zwitterion + 2-oxoglutarate  (intracellular)
   Genes: PANA5342_1408 or MetaCyc_GJWO_1445_MONOMER or MetaCyc_GJWO_1729_MONOMER

5. (R)-Pantoate:beta-alanine ligase (AMP-forming), EC 6.3.2.1
   H(+) + diphosphate(3-) + AMP + (R)-pantothenate <-> beta-alanine zwitterion + ATP + (R)-pantoate  (intracellular)
   Genes: PANA5342_3542 or MetaCyc_GJWO_3602_MONOMER

6. L-aspartate 1-carboxy-lyase (beta-alanine-forming), EC 4.1.1.11, 4.1.1.15
   H(+) + L-aspartate(1-) <-> CO(2) + beta-alanine zwitterion  (intracellular)
   Genes: PANA5342_3543 or MetaCyc_GJWO_3603_MONOMER

7. 3-aminopropanal:NAD+ oxidoreductase, EC 1.2.1.-, 1.2.1.19, 1.2.1.3, 1.2.1.5, 1.2.1.8
   H2O + 3-ammoniopropanal + NAD(+) <-> 2 H(+) + NADH(2-) + beta-alanine zwitterion  (intracellular)
   Genes: PANA5342_2659 or PANA5342_3316

8. L-Alanine:3-oxopropanoate aminotransferase, EC 2.6.1.18
   3-oxopropanoate + L-alanine zwitterion <-> beta-alanine zwitterion + pyruvate  (intracellular)
   Genes: PANA5342_1408

9. S-adenosylmethioninamine:spermidine 3-aminopropyltransferase, EC 2.5.1.16, 2.5.1.22
   H(+) + 5'-S-methyl-5'-thioadenosine + spermine(4+) <-> spermidine(3+) + S-adenosylmethioninaminium  (intracellular)
   Genes: PANA5342_3551

10. 3-Hydroxypropionyl-CoA hydro-lyase, EC 4.2.1.116, 4.2.1.17
   H2O + acryloyl-CoA(4-) <-> 3-hydroxypropanoyl-CoA(4-)  (intracellular)
   Genes: PANA5342_1361 or PANA5342_4226

Subsystem: beta-Alanine metabolism